One subsystem of SRR9220099.asm1 (Gibbons-Lab/2021_microbiome_course_data), a genome-scale metabolic model of an organism or community that the file does not name: 7 reactions and 7 genes.
The model file names no subsystems; reactions are grouped by the subsystem or pathway that their identifiers have in BiGG, VMH, KEGG or MetaCyc, so a group may be only a fragment of its pathway.

1. Adenylate kinase (d form)
   DAMP + DATP <-> 2 DADP  (cytosol)
   Genes: k141_62_24
   MetaNetX MNXR95454

2. 3'-Phospho-5'-adenylyl sulfate 3'-phosphohydrolase, EC 3.1.3.7
   H2O + 3'-Phosphoadenylyl sulfate -> Adenosine 5'-phosphosulfate + Phosphate  (cytosol)
   Genes: k141_98_52
   KEGG R00508; MetaNetX MNXR96322

3. Adenylate kinase
   CMP + CTP <-> 2 CDP  (cytosol)
   Genes: k141_62_24
   MetaNetX MNXR96876

4. Adenylate kinase
   CTP + DCMP <-> CDP + DCDP  (cytosol)
   Genes: k141_62_24
   MetaNetX MNXR97054

5. Nucleoside-diphosphatase (dUDP), EC 3.6.1.23
   DUDP + H2O -> DUMP + H+ + Phosphate  (cytosol)
   Genes: k141_97_46
   MetaNetX MNXR101932

6. Nucleoside-diphosphate kinase (ATP dIDP), EC 2.7.4.6
   ATP + DIDP; 2'-deoxyinosine-5'-diphosphate(3-) <-> ADP + DITP(4-)  (cytosol)
   Genes: k141_188_32
   Rhea 30939, 30940; KEGG R03530; MetaNetX MNXR101934

7. Sulfate adenylyltransferase, EC 2.7.7.4
   ATP + H+ + Sulfate -> Adenosine 5'-phosphosulfate + Diphosphate  (cytosol)
   Genes: k141_233_89 or (k141_233_90 and k141_233_91)
   Rhea 18133, 18134; KEGG R00529; MetaNetX MNXR104240

Genes: k141_62_24, k141_98_52, k141_97_46, k141_188_32, k141_233_89, k141_233_90, k141_233_91

Subsystem: Nucleotides